Flagellar assembly - Salmonella enterica subsp. enterica serovar Enteritidis EC20090135
KEGG pathway sena02040
Organism: Salmonella enterica subsp. enterica serovar Enteritidis EC20090135 (Prokaryotes > Bacteria > Enterobacteria > Salmonella)
Genes are placed on KEGG's reference pathway by orthology. The organism may not use every step.
Class: Cellular Processes > Cell motility

## Genes
* fliE (AU38_05380): flagellar hook-basal body protein FliE [K02408]
* AU38_05375: flagellar M-ring protein FliF [K02409]
* fliG (AU38_05370): flagellar motor switch protein G [K02410]
* fliH (AU38_05365): flagellar assembly protein H [K02411]
* fliI (AU38_05360): flagellar protein export ATPase FliI [K02412; EC 7.4.2.8]
* fliJ (AU38_05355): flagellar protein FliJ [K02413]
* AU38_05350: flagellar hook-length control protein [K02414]
* fliL (AU38_05345): flagellar basal body-associated protein FliL [K02415]
* fliM (AU38_05340): flagellar motor switch protein FliM [K02416]
* fliN (AU38_05335): flagellar motor switch protein FliN [K02417]
* AU38_05330: flagellar biosynthesis protein FliO [K02418]
* fliP (AU38_05325): flagellar biosynthesis protein flip [K02419]
* fliQ (AU38_05320): flagellar biosynthetic protein FliQ [K02420]
* fliR (AU38_05315): flagellar biosynthetic protein FliR [K02421]
* AU38_05650: flagellar protein flhE [K03516]
* AU38_05645: flagellar biosynthesis protein FlhA [K02400]
* flhB (AU38_05640): flagellar biosynthetic protein FlhB [K02401]
* flgA (AU38_09705): flagellar biosynthesis protein FlgA [K02386]
* AU38_09700: flagellar biosynthesis protein FlgB [K02387]
* flgC (AU38_09695): flagellar basal-body rod protein FlgC [K02388]
* flgD (AU38_09690): flagellar basal body rod modification protein [K02389]
* flgE (AU38_09685): flagellar biosynthesis protein FlgE [K02390]
* flgF (AU38_09680): flagellar biosynthesis protein FlgF [K02391]
* flgG (AU38_09675): flagellar basal-body rod protein FlgG [K02392]
* flgH (AU38_09670): flagellar basal body L-ring protein [K02393]
* flgI (AU38_09665): flagellar biosynthesis protein FlgA [K02394]
* flgJ (AU38_09660): flagellar biosynthesis protein FlgJ [K02395]
* flgK (AU38_09655): flagellar biosynthesis protein FlgK [K02396]
* flgL (AU38_09650): flagellar biosynthesis protein FlgL [K02397]
* AU38_05430: flagellin [K02406]
* AU38_05420: flagellar protein FliD [K02407]
* fliS (AU38_05415): flagellar protein FliS [K02422]
* AU38_05410: flagellar biosynthesis protein FliT [K02423]
* AU38_05595: flagellar motor stator protein MotA [K02556]
* motB (AU38_05600): flagellar motor protein MotB [K02557]
* AU38_09710: flagellar biosynthesis anti-sigma factor FlgM [K02398]
* AU38_09715: flagellar biosynthesis protein FlgN [K02399]
* AU38_05450: cystine transporter subunit [K02424]
* AU38_05445: flagellar regulatory protein FliZ [K02425]
* AU38_15540: RNA polymerase subunit sigma [K03086]
* AU38_05585: transcriptional regulator [K02403]
* AU38_05590: transcriptional regulator [K02402]
* AU38_16065: RNA polymerase sigma-54 factor [K03092]
* fliA (AU38_05440): flagellar biosynthesis sigma factor [K02405]
